Lactobacillus gasseri strain AL3 (Tjmoutinho/Lactobacillus): Porphyrin and chlorophyll metabolism
Organism: Lactobacillus gasseri
15 reactions and 1 gene.
The model file names no subsystems; reactions are grouped by the subsystem or pathway that their identifiers have in BiGG, VMH, KEGG or MetaCyc, so a group may be only a fragment of its pathway.

1. L-Glutamate:tRNA(Glu) ligase (AMP-forming) (rxn06937_c), EC 6.1.1.17, 6.1.1.24
   ATP + L-Glutamate + tRNA-Glu → PPi + AMP + H+ + L-Glutamyl-tRNA-Glu  (cytosol)
   Genes: 1596__SBML_DOT3SBML_DOT__peg_._1544

2. protoheme ferro-lyase (protoporphyrin-forming) (rxn00224_c), EC 4.99.1.1
   Heme + 2 H+ → Protoporphyrin + Fe2+  (cytosol)

3. Protoporphyrinogen-IX:oxygen oxidoreductase (rxn02304_c), EC 1.3.3.4
   6 H2O + 2 Protoporphyrin → 3 O2 + 2 ProtoporphyrinogenIX  (cytosol)

4. Coproporphyrinogen:oxygen oxidoreductase(decarboxylating) (rxn02303_c), EC 1.3.3.3
   2 H2O + 2 CO2 + ProtoporphyrinogenIX → O2 + 2 H+ + CoproporphyrinogenIII  (cytosol)

5. Uroporphyrinogen-III carboxy-lyase (rxn02288_c), EC 4.1.1.37
   4 CO2 + CoproporphyrinogenIII → 4 H+ + UroporphyrinogenIII  (cytosol)

6. S-Adenosyl-L-methionine:uroporphyrin-III C-methyltransferase (rxn02287_c), EC 2.1.1.107
   2 S-Adenosyl-L-methionine + UroporphyrinogenIII → 2 S-Adenosyl-homocysteine + H+ + Precorrin 2  (cytosol)

7. S-Adenosyl-L-methionine:uroporphyrin-III C-methyltransferase (rxn02774_c), EC 1.3.1.76
   NAD + Precorrin 2 → NADH + 2 H+ + Sirohydrochlorin  (cytosol)

8. S-Adenosyl-L-methionine:uroporphyrin-III C-methyltransferase (rxn02056_c), EC 4.99.1.4
   Sirohydrochlorin + Fe2+ → 2 H+ + Siroheme  (cytosol)

9. Fe(II):oxygen oxidoreductase (rxn00056_c), EC 1.16.3.1
   2 H2O + 4 fe3 → O2 + 4 H+ + 4 Fe2+  (cytosol)

10. ATP:cobinamide Cobeta-adenosyltransferase (rxn05029_c), EC 2.5.1.17
   ATP + H+ + Cobinamide → Triphosphate + Adenosyl cobinamide  (cytosol)

11. Adenosyl cobinamide kinase (rxn03536_c), EC 2.7.1.156
   ATP + Adenosyl cobinamide → ADP + H+ + Adenosyl cobinamide phosphate  (cytosol)

12. Adenosyl cobinamide phosphate guanyltransferase (rxn03537_c), EC 2.7.7.62
   GTP + Adenosyl cobinamide phosphate → PPi + H+ + Adenosylcobinamide-GDP  (cytosol)

13. Adenosylcobalamin 5'-phosphate synthase (rxn03538_c), EC 2.7.8.26
   alpha-Ribazole + Adenosylcobinamide-GDP → H+ + GMP + Calomide  (cytosol)

14. Nicotinate-nucleotide:dimethylbenzimidazole phospho-D-ribosyltransferase (rxn02897_c), EC 2.4.2.21
   Nicotinate ribonucleotide + Dimethylbenzimidazole → H+ + Niacin + alpha-Ribazole 5'-phosphate  (cytosol)

15. alpha-ribazole 5-phosphate phosphatase (rxn03150_c), EC 3.1.3.73
   H2O + alpha-Ribazole 5'-phosphate → Phosphate + alpha-Ribazole  (cytosol)